ppGpp biosynthesis in an organism or community that the file does not name
Subsystem of DP (cumbof/muODE), a genome-scale metabolic model of an organism or community that the file does not name. It holds 16 reactions and 2 genes.

- ATP + 2'-Deoxy-5-hydroxymethylcytidine-5'-diphosphate <=> ADP + 2'-Deoxy-5-hydroxymethylcytidine-5'-triphosphate in the cytosol. ATP:2'-deoxy-5-hydroxymethylcytidine-5'-diphosphate phosphotransferase (EC 2.7.4.6), encoded by DS996355_1_166.
- ATP + UDP <=> ADP + UTP in the cytosol. ATP:UDP phosphotransferase (EC 2.7.4.6), encoded by DS996355_1_166.
- ATP + GDP <=> ADP + GTP in the cytosol. ATP:GDP phosphotransferase (EC 2.7.4.6), encoded by DS996355_1_166.
- ATP + NDP <=> ADP + NTP in the cytosol. ATP:nucleoside-diphosphate phosphotransferase (EC 2.7.4.6), encoded by DS996355_1_166.
- ATP + GTP => 2 H+ + AMP + Guanosine 5'-triphosphate,3'-diphosphate in the cytosol. ATP:GTP 3'-diphosphotransferase (EC 2.7.6.5), encoded by DS996351_1_7.
- H2O + Guanosine 5'-triphosphate,3'-diphosphate => Phosphate + H+ + Guanosine 3',5'-bis(diphosphate) in the cytosol. Guanosine 3'-diphosphate 5'-triphosphate 5'-phosphohydrolase (EC 3.6.1.40), no gene assigned.
- H2O + Guanosine 3',5'-bis(diphosphate) => PPi + GDP in the cytosol. guanosine-3',5'-bis(diphosphate) 3'-diphosphohydrolase (EC 3.1.7.2), encoded by DS996351_1_7.
- ATP + CDP <=> ADP + CTP in the cytosol. ATP:CDP phosphotransferase (EC 2.7.4.6), encoded by DS996355_1_166.
- ATP + IDP <=> ADP + ITP in the cytosol. ATP:IDP phosphotransferase (EC 2.7.4.6), encoded by DS996355_1_166.
- ATP + dADP <=> ADP + dATP in the cytosol. ATP:dADP phosphotransferase (EC 2.7.4.6), encoded by DS996355_1_166.
- ATP + dGDP <=> ADP + dGTP in the cytosol. ATP:dGDP phosphotransferase (EC 2.7.4.6), encoded by DS996355_1_166.
- ATP + dTDP <=> ADP + TTP in the cytosol. ATP:dTDP phosphotransferase (EC 2.7.4.6), encoded by DS996355_1_166.
- ATP + dCDP <=> ADP + dCTP in the cytosol. ATP:dCDP phosphotransferase (EC 2.7.4.6), encoded by DS996355_1_166.
- ATP + dUDP <=> ADP + dUTP in the cytosol. ATP:dUDP phosphotransferase (EC 2.7.4.6), encoded by DS996355_1_166.
- ATP + dIDP <=> ADP + dITP in the cytosol. ATP:dIDP phosphotransferase (EC 2.7.4.6), encoded by DS996355_1_166.
- ATP + GDP => 2 H+ + AMP + Guanosine 3',5'-bis(diphosphate) in the cytosol. GDP diphosphokinase (EC 2.7.6.5), encoded by DS996351_1_7.